698958.3 (emmamglass/bacterialvaginosis_interactions): One carbon pool by folate
Organism: Gardnerella pickettii 00703Bmash
14 reactions and 9 genes.
The model file names no subsystems; reactions are grouped by the subsystem or pathway that their identifiers have in BiGG, VMH, KEGG or MetaCyc, so a group may be only a fragment of its pathway.
Identifiers like lpil:LIP_0154 are KEGG genes, often of other species, which seem to stand in for this genome's matching genes.

1. 5-Formyltetrahydrofolate Cyclo-Ligase (rxn32228_c), EC 6.3.3.2
   5-Formyltetrahydrofolate + ATP → ADP + Phosphate + 5-10-Methenyltetrahydrofolate  (cytosol)
   Genes: lpil:LIP_0154

2. N2-Formyl-N1-(5-phospho-D-ribosyl)glycinamide formyltransferase (rxn35343_c), EC 2.1.2.2
   N-Formyl-GAR + 2 H+ + Tetrahydrofolate ⇌ 5-10-Methenyltetrahydrofolate + GAR + H2O  (cytosol)
   Genes: gvg:HMPREF0421_20872

3. Methenyltetrahydrofolate Cyclohydrolase (rxn35246_c), EC 3.5.4.9
   H+ + 10-Formyltetrahydrofolate ⇌ H2O + 5-10-Methenyltetrahydrofolate  (cytosol)
   Genes: gvg:HMPREF0421_20985

4. Methylenetetrahydrofolate Dehydrogenase (Nadp+) (rxn32777_c), EC 1.5.1.5
   NADPH + 5-10-Methenyltetrahydrofolate ⇌ 5-10-Methylenetetrahydrofolate + NADP  (cytosol)
   Genes: gvg:HMPREF0421_20985

5. 5-Methyltetrahydrofolate:Nad+ Oxidoreductase (rxn35346_c), EC 1.5.1.20
   NADH + H+ + 5-10-Methylenetetrahydrofolate ⇌ NAD + 5-Methyltetrahydrofolate  (cytosol)
   Genes: gvh:HMPREF9231_0818

6. 5,10-methylenetetrahydrofolate reductase (FADH)-(NADP) (rxn31870_c), EC 1.5.1.20
   NADPH + H+ + 5-10-Methylenetetrahydrofolate ⇌ NADP + 5-Methyltetrahydrofolate  (cytosol)
   Genes: gvh:HMPREF9231_0818

7. Formate--Tetrahydrofolate Ligase (rxn31923_c), EC 6.3.4.3
   ATP + Formate + Tetrahydrofolate ⇌ ADP + Phosphate + 10-Formyltetrahydrofolate  (cytosol)
   Genes: gvg:HMPREF0421_20275

8. 10-Formyltetrahydrofolate:L-methionyl-tRNA N-formyltransferase (rxn30128_c), EC 2.1.2.9
   L-Methionyl-tRNA + 10-Formyltetrahydrofolate ⇌ N-Formylmethionyl-tRNA + H+ + Tetrahydrofolate  (cytosol)
   Genes: tmr:Tmar_0918 or gvg:HMPREF0421_20794 or eat:EAT1b_2867

9. 5,6,7,8-Tetrahydrofolate:Nadp+ Oxidoreductase (rxn12649_c), EC 1.5.1.3
   Folate + 2 NADPH + 2 H+ ⇌ 2 NADP + Tetrahydrofolate  (cytosol)
   Genes: gvg:HMPREF0421_20548

10. 5,6,7,8-tetrahydrofolate:NADP+ oxidoreductase (rxn30104_c), EC 1.5.1.3
   NADP + Tetrahydrofolate ⇌ NADPH + H+ + Dihydrofolate  (cytosol)
   Genes: gvg:HMPREF0421_20548

11. Dihydrofolate:NAD+ oxidoreductase (rxn01601_c), EC 1.5.1.3
   NAD + Dihydrofolate ⇌ NADH + H+ + Folate  (cytosol)
   Genes: gvg:HMPREF0421_20548

12. 5,6,7,8-Tetrahydrofolate:NAD+ oxidoreductase (rxn14120_c), EC 1.5.1.3
   2 NAD + Tetrahydrofolate ⇌ 2 NADH + 2 H+ + Folate  (cytosol)
   Genes: gvg:HMPREF0421_20548

13. Dihydrofolate:NADP+ oxidoreductase (rxn01602_c), EC 1.5.1.3
   NADP + Dihydrofolate ⇌ NADPH + H+ + Folate  (cytosol)
   Genes: gvg:HMPREF0421_20548

14. 5,6,7,8-Tetrahydrofolate:NAD+ oxidoreductase (rxn32434_c), EC 1.5.1.3
   NADH + H+ + Dihydrofolate ⇌ NAD + Tetrahydrofolate  (cytosol)
   Genes: gvg:HMPREF0421_20548